Methane metabolism in Bacillus cereus (strain Q1)
Subsystem of Path2Models BMID000000140818, a genome-scale metabolic model of Bacillus cereus (strain Q1). It holds 30 reactions and 74 genes.
The model assigns no subsystems; reactions are grouped by the KEGG pathway of their KEGG reaction, so a group may be only a fragment of its pathway. Arrows are two-way because the pipeline did not curate directions.

1. D-fructose-1,6-bisphosphate D-glyceraldehyde-3-phosphate-lyase (glycerone-phosphate-forming) (MNXR2184_i), EC 4.1.2.13
   D-fructofuranose 1,6-bisphosphate(4-) <=> D-glyceraldehyde 3-phosphate + glycerone phosphate  (intracellular)
   Genes: BCQ_5176 or MetaCyc_GJ7M_2790_MONOMER or MetaCyc_GJ7M_5163_MONOMER
   KEGG R01068, R01070

2. ATP:glycerone phosphotransferase (MNXR1537_i), EC 2.7.1.29
   H(+) + ADP + glycerone phosphate <=> ATP + glycerone  (intracellular)
   Genes: BCQ_1042 or BCQ_1044 or MetaCyc_GJ7M_1031_MONOMER
   KEGG R01011

3. ATP:D-fructose-6-phosphate 1-phosphotransferase (MNXR39694_i), EC 2.7.1.11
   H(+) + D-fructofuranose 1,6-bisphosphate(4-) + ADP <=> ATP + beta-D-fructofuranose 6-phosphate(2-)  (intracellular)
   Genes: BCQ_4403 or BCQ_4780 or BCQ_5173 or MetaCyc_GJ7M_4391_MONOMER
   KEGG R00756, R04779

4. D-Fructose-1,6-bisphosphate 1-phosphohydrolase (MNXR39683_i), EC 3.1.3.11
   H2O + D-fructofuranose 1,6-bisphosphate(4-) <=> beta-D-fructofuranose 6-phosphate(2-) + phosphate  (intracellular)
   Genes: BCQ_4780 or BCQ_5173 or BCQ_4403 or MetaCyc_GJ7M_4767_MONOMER or MetaCyc_GJ7M_5160_MONOMER
   KEGG R00762, R04780

5. 3-Phosphoserine:2-oxoglutarate aminotransferase (MNXR32268_i), EC 2.6.1.52
   2-oxoglutarate + O-phospho-L-serine <=> 3-phospho-hydroxypyruvate + L-glutamate  (intracellular)
   Genes: BCQ_3075 or MetaCyc_GJ7M_3062_MONOMER
   KEGG R04173

6. 3-Phospho-D-glycerate:NAD+ 2-oxidoreductase (MNXR4184_i), EC 1.1.1.95
   H(+) + NADH(2-) + 3-phospho-hydroxypyruvate <=> 3-phospho-D-glycerate + NAD(+)  (intracellular)
   Genes: BCQ_3074 or MetaCyc_GJ7M_3061_MONOMER
   KEGG R01513

7. 2-Phospho-D-glycerate 2,3-phosphomutase (MNXR4195_i), EC 5.4.2.1, 5.4.2.4
   3-phospho-D-glycerate <=> 2-phospho-D-glycerate  (intracellular)
   Genes: BCQ_1764 or BCQ_2029 or BCQ_2058 or BCQ_2406 or BCQ_3290 or BCQ_4788 or BCQ_4941 or MetaCyc_GJ7M_2045_MONOMER or MetaCyc_GJ7M_2393_MONOMER or MetaCyc_GJ7M_3277_MONOMER or MetaCyc_GJ7M_3710_MONOMER or MetaCyc_GJ7M_4125_MONOMER or MetaCyc_GJ7M_4775_MONOMER or MetaCyc_GJ7M_4928_MONOMER
   KEGG R01518

8. 2-phospho-D-glycerate hydro-lyase (phosphoenolpyruvate-forming) (MNXR1898_i), EC 4.2.1.11
   H2O + phosphoenolpyruvate <=> 2-phospho-D-glycerate  (intracellular)
   Genes: BCQ_4940 or MetaCyc_GJ7M_4927_MONOMER
   KEGG R00658

9. ATP:(R)-glycerate 2-phosphotransferase (MNXR2757_i), EC 2.7.1.165, 2.7.1.31
   H(+) + 2-phospho-D-glycerate + ADP <=> D-glycerate + ATP  (intracellular)
   Genes: MetaCyc_GJ7M_174_MONOMER
   KEGG R08572

10. (S)-malate:NAD+ oxidoreductase (MNXR3464_i), EC 1.1.1.299, 1.1.1.37, 1.1.1.38
   H(+) + NADH(2-) + oxaloacetate <=> NAD(+) + (S)-malate  (intracellular)
   Genes: BCQ_4396
   KEGG R00342

11. (S)-Malate:CoA ligase (ADP-forming) (MNXR9750_i), EC 6.2.1.9
   CoA + ATP + (S)-malate <=> (S)-malyl-CoA + ADP + phosphate  (intracellular)
   Genes: MetaCyc_GJ7M_3608_MONOMER
   KEGG R01256

12. (3S)-3-carboxy-3-hydroxypropanoyl-CoA glyoxylate-lyase (acetyl-CoA-forming) (MNXR7109_i), EC 4.1.3.24
   acetyl-CoA(4-) + glyoxylate <=> (S)-malyl-CoA  (intracellular)
   KEGG R00473

13. Formate:NAD+ oxidoreductase (MNXR2200_i), EC 1.2.1.2
   formate + NAD(+) <=> NADH(2-) + CO(2)  (intracellular)
   Genes: BCQ_0655 or BCQ_3367 or MetaCyc_GJ7M_3354_MONOMER
   KEGG R00519

14. pyruvate:ferredoxin 2-oxidoreductase (CoA-acetylating) (MNXR56605_i), EC 1.2.7.-, 1.2.7.1
   H(+) + CO(2) + reduced ferredoxin + acetyl-CoA(4-) <=> CoA + oxidized ferredoxin + pyruvate  (intracellular)
   Genes: BCQ_0537 or BCQ_2614 or BCQ_2615 or BCQ_2616 or BCQ_2617 or BCQ_3758 or BCQ_3759 or BCQ_3760 or BCQ_3761 or BCQ_3950 or MetaCyc_GJ7M_3547_MONOMER
   KEGG R01196

15. ATP:pyruvate,water phosphotransferase (MNXR4414_i), EC 2.7.9.2
   H2O + pyruvate + ATP <=> 2 H(+) + AMP + phosphoenolpyruvate + phosphate  (intracellular)
   Genes: BCQ_2926 or BCQ_3137 or BCQ_4402 or MetaCyc_GJ7M_2913_MONOMER
   KEGG R00199

16. phosphate:oxaloacetate carboxy-lyase (adding phosphate;phosphoenolpyruvate-forming) (MNXR4381_i), EC 4.1.1.31
   H(+) + oxaloacetate + phosphate <=> CO(2) + H2O + phosphoenolpyruvate  (intracellular)
   Genes: BCQ_4583
   KEGG R00345

17. formate:NADP+ oxidoreductase (MNXR6148_i), EC 1.2.1.2, 1.2.1.43
   formate + NADP(+) <=> CO(2) + NADPH  (intracellular)
   Genes: BCQ_0655 or BCQ_3367 or MetaCyc_GJ7M_3354_MONOMER
   KEGG R00134

18. S-(hydroxymethyl)glutathione dehydrogenase (MNXR2062_i), EC 1.-.-.-, 1.1.1.284
   H(+) + NADH(2-) + S-formylglutathionate(1-) <=> S-(hydroxymethyl)glutathione(1-) + NAD(+)  (intracellular)
   Genes: BCQ_2941 or BCQ_PI181
   KEGG R06983

19. S-(hydroxymethyl)glutathione synthase (MNXR2064_i), EC 4.4.1.22
   formaldehyde + glutathione <=> S-(hydroxymethyl)glutathione(1-)  (intracellular)
   KEGG R06982

20. methanol:NAD+ oxidoreductase (MNXR640_i), EC 1.1.1.244
   H(+) + NADH(2-) + formaldehyde <=> methanol + NAD(+)  (intracellular)
   Genes: BCQ_0929 or BCQ_1216 or BCQ_2836 or BCQ_2965
   KEGG R00605

21. Methanol:oxygen oxidereductase (MNXR10335_i), EC 1.1.3.13
   hydrogen peroxide + formaldehyde <=> methanol + dioxygen  (intracellular)
   Genes: BCQ_0929 or BCQ_1216 or BCQ_2836 or BCQ_2965
   KEGG R00608

22. methanol:ferricytochrome-c oxidoreductase (MNXR14745_i), EC 1.1.2.7
   2 H(+) + 2 ferrocytochrome c + formaldehyde <=> methanol + 2 ferricytochrome c  (intracellular)
   Genes: BCQ_0929 or BCQ_1216 or BCQ_2836 or BCQ_2965
   KEGG R01146

23. acetyl-CoA:phosphate acetyltransferase (MNXR4502_i), EC 2.3.1.8
   CoA + acetyl phosphate(2-) <=> acetyl-CoA(4-) + phosphate  (intracellular)
   Genes: BCQ_5228 or MetaCyc_GJ7M_5215_MONOMER
   KEGG R00230

24. Acetate:CoA ligase (AMP-forming) (MNXR453_i), EC 6.2.1.1
   diphosphate(3-) + AMP + acetyl-CoA(4-) <=> CoA + acetate + ATP  (intracellular)
   Genes: BCQ_2431 or BCQ_4461 or BCQ_4478 or MetaCyc_GJ7M_2418_MONOMER or MetaCyc_GJ7M_4449_MONOMER or MetaCyc_GJ7M_4466_MONOMER
   KEGG R00235

25. ATP:acetate phosphotransferase (MNXR390_i), EC 2.7.2.1, 2.7.2.15
   acetyl phosphate(2-) + ADP <=> acetate + ATP  (intracellular)
   Genes: BCQ_4453 or MetaCyc_GJ7M_4441_MONOMER
   KEGG R00315

26. S-Formylglutathione hydrolase (MNXR4826_i), EC 3.1.2.12
   H2O + S-formylglutathionate(1-) <=> H(+) + formate + glutathione  (intracellular)
   Genes: BCQ_PI179
   KEGG R00527

27. O-phospho-L-serine phosphohydrolase (MNXR4486_i), EC 3.1.3.2, 3.1.3.26, 3.1.3.3, 3.1.3.8
   H2O + O-phospho-L-serine <=> L-serine + phosphate  (intracellular)
   KEGG R00582

28. 5,10-Methylenetetrahydrofolate:glycine hydroxymethyltransferase (MNXR2619_i), EC 2.1.2.1
   (6R)-5,10-methylenetetrahydrofolate + H2O + glycine <=> L-serine + (6S)-5,6,7,8-tetrahydrofolate  (intracellular)
   Genes: BCQ_5156 or BCQ_4012 or MetaCyc_GJ7M_5143_MONOMER
   KEGG R00945

29. 5,10-methylenetetrahydromethanopterin:glycine hydroxymethyltransferase (MNXR18595_i), EC 2.1.2.-, 2.1.2.1
   H2O + glycine + 5,10-methylenetetrahydromethanopterin(3-) <=> L-serine + 5,6,7,8-tetrahydromethanopterin(3-)  (intracellular)
   Genes: BCQ_5156
   KEGG R09099

30. L-Serine:glyoxylate aminotransferase (MNXR5465_i), EC 2.6.1.45
   L-serine + glyoxylate <=> glycine + 3-hydroxypyruvate  (intracellular)
   Genes: BCQ_5156
   KEGG R00588